Glyoxylate and dicarboxylate metabolism in Nitrosomonas europaea ATCC 19718
Subsystem of Nitrosomonas_0 (cgj-tang/MAMBO_MCMC_run), a genome-scale metabolic model of Nitrosomonas europaea ATCC 19718. It holds 12 reactions and 14 genes.
The model file names no subsystems; reactions are grouped by the subsystem or pathway that their identifiers have in BiGG, VMH, KEGG or MetaCyc, so a group may be only a fragment of its pathway.

reaction | equation | compartment | EC | gene rule | PMID
Glycerate NAD oxidoreductase | NAD + Glycerate <=> NADH + H+ + Tartronate semialdehyde | cytosol_0 | 1.1.1.60 | (fig|228410.6.peg.759) or (fig|228410.6.peg.759) | -
Glycerate NADP oxidoreductase | NADP + Glycerate <=> NADPH + H+ + Tartronate semialdehyde | cytosol_0 | 1.1.1.60 | (fig|228410.6.peg.759) or (fig|228410.6.peg.759) | -
hydrogen-peroxide:hydrogen-peroxide oxidoreductase | 2 H2O2 => 2 H2O + O2 | cytosol_0 | 1.11.1.21, 1.11.1.6 | ((fig|228410.6.peg.1374) or (fig|228410.6.peg.2114) or (fig|228410.6.peg.2031) or (fig|228410.6.peg.1381) or (fig|228410.6.peg.2030)) or ((fig|228410.6.peg.1374) or (fig|228410.6.peg.1381) or (fig|228410.6.peg.2030) or (fig|228410.6.peg.2031) or (fig|228410.6.peg.2114)) | -
glycine synthase | NAD + Glycine + Tetrahydrofolate <=> NADH + CO2 + NH3 + 5-10-Methylenetetrahydrofolate | cytosol_0 | 1.4.4.2, 1.8.1.4, 2.1.2.10 | fig|228410.6.peg.97 | -
L-Glutamate:ferredoxin oxidoreductase (transaminating) | 2 L-Glutamate + 2 Oxidizedferredoxin <=> 2-Oxoglutarate + L-Glutamine + 2 H+ + 2 Reducedferredoxin | cytosol_0 | 1.4.7.1 | fig|228410.6.peg.2386 | -
2-Phosphoglycolate phosphohydrolase | H2O + 2-Phosphoglycolate => Phosphate + Glycolate | cytosol_0 | 3.1.3.18 | fig|228410.6.peg.2418 | -
Glycolate:NAD+ oxidoreductase | NAD + Glycolate <=> NADH + Glyoxalate + H+ | cytosol_0 | 1.1.1.26, 1.1.1.29, 1.1.99.14 | fig|228410.6.peg.115 | -
L erythro 3 Methylmalyl CoA glyoxylate lyase propanoyl CoA forming | Glyoxalate + H+ + Propionyl-CoA <=> L-erythro-3-Methylmalyl-CoA | cytosol_0 | 4.1.3.24 | fig|228410.6.peg.2026 | -
rxn03440 | L-erythro-3-Methylmalyl-CoA <=> H2O + Mesaconyl-CoA | cytosol_0 | 4.2.1.148 | fig|228410.6.peg.1715 | -
3S 3 carboxy 3 hydroxypropanoyl CoA glyoxylate lyase acetyl CoA forming | Malyl-CoA <=> Acetyl-CoA + Glyoxalate | cytosol_0 | 4.1.3.24 | (fig|228410.6.peg.2026) or (fig|228410.6.peg.2026) | -
Glycolate oxygen 2 oxidoreductase | O2 + Glycolate => H2O2 + Glyoxalate | cytosol_0 | 1.1.3.15 | (fig|228410.6.peg.758) and unknown gene | -
1 2 Ethanediol NAD oxidoreductase | NAD + 1,2-Ethanediol <=> NADH + H+ + Glycolaldehyde | cytosol_0 | 1.1.1.77 | fig|228410.6.peg.696 | -